# Cardiolipin Biosynthesis CL(11:0/i-12:0/18:0/25:0) (SMP0613574)

Organism: Rattus norvegicus
Category: Metabolite Pathway / Metabolic
Propagated by homology from SMP0186768

## Summary
Cardiolipin (CL) is an important component of the inner mitochondrial membrane where it constitutes about 20% of the total lipid composition. It is essential for the optimal function of numerous enzymes that are involved in mitochondrial energy metabolism (Wikipedia). Cardiolipin biosynthesis occurs mainly in the mitochondria, but there also exists an alternative synthesis route for CDP-diacylglycerol that takes place in the endoplasmic reticulum. This second route may supplement this pathway. All membrane-localized enzymes are coloured dark green in the image. First, dihydroxyacetone phosphate (or glycerone phosphate) from glycolysis is used by the cytosolic enzyme glycerol-3-phosphate dehydrogenase [NAD(+)] to synthesize sn-glycerol 3-phosphate. Second, the mitochondrial outer membrane enzyme glycerol-3-phosphate acyltransferase esterifies an acyl-group to the sn-1 position of sn-glycerol 3-phosphate to form 1-acyl-sn-glycerol 3-phosphate (lysophosphatidic acid or LPA). Third, the enzyme 1-acyl-sn-glycerol-3-phosphate acyltransferase converts LPA into phosphatidic acid (PA or 1,2-diacyl-sn-glycerol 3-phosphate) by esterifying an acyl-group to the sn-2 position of the glycerol backbone. PA is then transferred to the inner mitochondrial membrane to continue cardiolipin synthesis. Fourth, magnesium-dependent phosphatidate cytidylyltransferase catalyzes the conversion of PA into CDP-diacylglycerol. Fifth, CDP-diacylglycerol--glycerol-3-phosphate 3-phosphatidyltransferase synthesizes phosphatidylglycerophosphate (PGP). Sixth, phosphatidylglycerophosphatase and protein-tyrosine phosphatase dephosphorylates PGP to form phosphatidylglycerol (PG). Last, cardiolipin synthase catalyzes the synthesis of cardiolipin by transferring a phosphatidyl group from a second CDP-diacylglycerol to PG. It requires a divalent metal cation cofactor.

## References
PMID 15057822, PMID 22673903, PMID 15489334, PMID 15632090